D-Arginine and D-ornithine metabolism in an organism or community that the file does not name
Subsystem of W289_S348.asm1 (Gibbons-Lab/2023_cdiff_venturelli), a genome-scale metabolic model of an organism or community that the file does not name. It holds 5 reactions and 8 genes.
The model file names no subsystems; reactions are grouped by the subsystem or pathway that their identifiers have in BiGG, VMH, KEGG or MetaCyc, so a group may be only a fragment of its pathway.

1. ORNR
   Ornithine → D-Ornithine  (cytosol)
   Genes: W289_S348_k141_60_29 or W289_S348_k141_66_84 or W289_S348_k141_67_33

2. O45AM
   D-Ornithine → (2R,4S)-2,4-diaminopentanoate + H+  (cytosol)
   Genes: W289_S348_k141_66_81 and W289_S348_k141_66_82

3. DOP1
   (2R,4S)-2,4-diaminopentanoate + H2O + NADP+ → 2-amino-4-oxopentanoate + NADPH + Ammonium  (cytosol)
   Genes: W289_S348_k141_66_78

4. A24T
   2-amino-4-oxopentanoate + CoA → Acetyl-CoA + D-Alanine  (cytosol)
   Genes: W289_S348_k141_66_79 and W289_S348_k141_66_80

5. DOP2
   (2R,4S)-2,4-diaminopentanoate + H2O + NAD+ → 2-amino-4-oxopentanoate + NADH + Ammonium  (cytosol)
   Genes: W289_S348_k141_66_78